Halo_GEM_v1.2 (Halo-GEM): myo-inositol degradation I
Organism: an organism that the file does not name
4 reactions and 4 genes.

1. myo-inosose-2 dehydratase;scyllo-inosose dehydratase, EC 4.2.1.44
   scyllo-inosose → 3D-(3,5/4)-trihydroxycyclohexane-1,2-dione + H2O  (cytosol)
   Genes: TD01GL003413

2. 3D-(3,5/4)-trihydroxycyclohexane-1,2-dione hydrolase, EC 3.7.1.22
   3D-(3,5/4)-trihydroxycyclohexane-1,2-dione + H2O → 5-deoxy-D-glucuronate + H+  (cytosol)
   Genes: TD01GL003414

3. 5-deoxy-D-glucuronate isomerase, EC 5.3.1.30
   5-deoxy-D-glucuronate ⇌ 5-dehydro-2-deoxy-D-gluconate  (cytosol)
   Genes: TD01GL003422

4. 5-dehydro-2-deoxygluconokinase;5-dehydro-2-deoxy-D-gluconate kinase, EC 2.7.1.92
   ATP + 5-dehydro-2-deoxy-D-gluconate → ADP + 5-dehydro-2-deoxy-D-gluconate 6-phosphate + H+  (cytosol)
   Genes: TD01GL003415

Genes: TD01GL003414, TD01GL003413, TD01GL003415, TD01GL003422